6-hydroxymethyl-dihydropterin diphosphate biosynthesis IV (Plasmodium) in an organism or community that the file does not name
Subsystem of B_wexlerae (DriesClose/Validation-PaRMMoSaHN), a genome-scale metabolic model of an organism or community that the file does not name. It holds 7 reactions and 2 genes.

reaction | equation | compartment | EC | gene rule | PMID
rxn00299_c0: GTP 7,8-8,9-dihydrolase | H2O + GTP => 2 H+ + Formate + 7,8-Dihydroneopterin 3'-triphosphate | cytosol | 3.5.4.16 | KMAKEL_00890 | -
rxn03419_c0: formamidopyrimidine nucleoside triphosphate amidohydrolase | H2O + Formamidopyrimidine nucleoside triphosphate <=> H+ + Formate + 2,5-Diaminopyrimidine nucleoside triphosphate | cytosol | 3.5.4.16 | KMAKEL_00890 | -
rxn03421_c0: 2,5-Diaminopyrimidine nucleoside triphosphate mutase | 2,5-Diaminopyrimidine nucleoside triphosphate <=> 2,5-Diamino-6-(5'-triphosphoryl-3',4'-trihydroxy-2'-oxopentyl)- amino-4-oxopyrimidine | cytosol | 3.5.4.16 | KMAKEL_00890 | -
rxn03174_c0: 2-Amino-4-hydroxy-6-(erythro-1,2,3-trihydroxypropyl) dihydropteridine triphosphate hydrolase | 2,5-Diamino-6-(5'-triphosphoryl-3',4'-trihydroxy-2'-oxopentyl)- amino-4-oxopyrimidine => H2O + 7,8-Dihydroneopterin 3'-triphosphate | cytosol | 3.5.4.16 | KMAKEL_00890 | -
rxn00302_c0: GTP 8,9-hydrolase | H2O + GTP => H+ + Formamidopyrimidine nucleoside triphosphate | cytosol | 3.5.4.16 | KMAKEL_00890 | -
rxn02503_c0: ATP:2-amino-4-hydroxy-6-hydroxymethyl-7,8-dihydropteridine 6'-pyrophosphotransferase | ATP + 6-hydroxymethyl dihydropterin => H+ + AMP + 2-Amino-4-hydroxy-6-hydroxymethyl-7-8-dihydropteridinediphosphate | cytosol | 2.7.6.3 | KMAKEL_00875 | -
rxn45543_c0: 2-amino-4-hydroxy-6-hydroxymethyldihydropteridine diphosphokinase | ATP + 2-amino-6-[1-hydroxyethyl]-7-methyl-7,8-dihydropterin => 2 H+ + AMP + [1-(2-amino-7-methyl-4-oxo-7,8-dihydro-3H-pteridin-6-yl)]ethyl diphosphate | cytosol | 2.7.6.3 | KMAKEL_00875 | -

Genes: KMAKEL_00890, KMAKEL_00875